One subsystem of blankName (saracardoso/Metabolic_Models), a genome-scale metabolic model of Homo sapiens: 59 reactions and 22 genes.

- CMP-N-acetylneuraminate + l2fn2m2masn => CMP + H+ + keratan sulfate I biosynthesis, precursor 1 in the Golgi apparatus. MAR07335 (EC 2.4.99.6), encoded by ST3GAL4 or ST3GAL3. MetaNetX MNXR104124. Closed in the default model.
- keratan sulfate I biosynthesis, precursor 1 + UDP-N-acetylglucosamine => H+ + keratan sulfate I biosynthesis, precursor 2 + UDP in the Golgi apparatus. MAR07336, encoded by B3GNT7 or B3GNT2 or B4GAT1 or QTGAL or B3GNT4 or B3GNT8 or B3GNT3. MetaNetX MNXR95518. Closed in the default model.
- keratan sulfate I biosynthesis, precursor 2 + UDP-galactose => H+ + keratan sulfate I biosynthesis, precursor 3 + UDP in the Golgi apparatus. MAR07337, encoded by B4GALT1 or B4GALT2 or B4GALT5 or B4GALT3. MetaNetX MNXR99818. Closed in the default model.
- keratan sulfate I biosynthesis, precursor 3 + UDP-N-acetylglucosamine => H+ + keratan sulfate I biosynthesis, precursor 4 + UDP in the Golgi apparatus. MAR07338, encoded by B3GNT7 or B3GNT2 or B4GAT1 or QTGAL or B3GNT4 or B3GNT8 or B3GNT3. MetaNetX MNXR95519. Closed in the default model.
- keratan sulfate I biosynthesis, precursor 4 + PAPS => H+ + keratan sulfate I biosynthesis, precursor 5 + PAP in the Golgi apparatus. MAR07339 (EC 2.8.2.-), encoded by CHST5 or CHST4 or CHST2 or CHST6. MetaNetX MNXR104203. Closed in the default model.
- keratan sulfate I biosynthesis, precursor 5 + UDP-galactose => H+ + keratan sulfate I biosynthesis, precursor 6 + UDP in the Golgi apparatus. MAR07340, encoded by B4GALT1 or B4GALT2 or B4GALT5 or B4GALT3. MetaNetX MNXR99819. Closed in the default model.
- keratan sulfate I biosynthesis, precursor 6 + UDP-N-acetylglucosamine => H+ + keratan sulfate I biosynthesis, precursor 7 + UDP in the Golgi apparatus. MAR07341, encoded by B3GNT7 or B3GNT2 or B4GAT1 or QTGAL or B3GNT4 or B3GNT8 or B3GNT3. MetaNetX MNXR95520. Closed in the default model.
- keratan sulfate I biosynthesis, precursor 7 + PAPS => H+ + keratan sulfate I biosynthesis, precursor 8 + PAP in the Golgi apparatus. MAR07342 (EC 2.8.2.-), encoded by CHST5 or CHST4 or CHST2 or CHST6. MetaNetX MNXR104204. Closed in the default model.
- keratan sulfate I biosynthesis, precursor 8 + UDP-galactose => H+ + keratan sulfate I biosynthesis, precursor 9 + UDP in the Golgi apparatus. MAR07343, encoded by B4GALT1 or B4GALT2 or B4GALT5 or B4GALT3. MetaNetX MNXR99820. Closed in the default model.
- keratan sulfate I biosynthesis, precursor 9 + UDP-N-acetylglucosamine => H+ + keratan sulfate I biosynthesis, precursor 10 + UDP in the Golgi apparatus. MAR07344, encoded by B3GNT7 or B3GNT2 or B4GAT1 or QTGAL or B3GNT4 or B3GNT8 or B3GNT3. MetaNetX MNXR95521. Closed in the default model.
- keratan sulfate I biosynthesis, precursor 10 + PAPS => H+ + keratan sulfate I biosynthesis, precursor 11 + PAP in the Golgi apparatus. MAR07345 (EC 2.8.2.-), encoded by CHST5 or CHST4 or CHST2 or CHST6. MetaNetX MNXR104205. Closed in the default model.
- keratan sulfate I biosynthesis, precursor 11 + UDP-galactose => H+ + keratan sulfate I biosynthesis, precursor 12 + UDP in the Golgi apparatus. MAR07346, encoded by B4GALT1 or B4GALT2 or B4GALT5 or B4GALT3. MetaNetX MNXR99821. Closed in the default model.
- keratan sulfate I biosynthesis, precursor 12 + UDP-N-acetylglucosamine => H+ + keratan sulfate I biosynthesis, precursor 13 + UDP in the Golgi apparatus. MAR07347, encoded by B3GNT7 or B3GNT2 or B4GAT1 or QTGAL or B3GNT4 or B3GNT8 or B3GNT3. MetaNetX MNXR95522. Closed in the default model.
- keratan sulfate I biosynthesis, precursor 13 + PAPS => H+ + keratan sulfate I biosynthesis, precursor 14 + PAP in the Golgi apparatus. MAR07348 (EC 2.8.2.-), encoded by CHST5 or CHST4 or CHST2 or CHST6. MetaNetX MNXR104206. Closed in the default model.
- keratan sulfate I biosynthesis, precursor 14 + UDP-galactose => H+ + keratan sulfate I biosynthesis, precursor 15 + UDP in the Golgi apparatus. MAR07349, encoded by B4GALT1 or B4GALT2 or B4GALT5 or B4GALT3. MetaNetX MNXR99802. Closed in the default model.
- keratan sulfate I biosynthesis, precursor 15 + UDP-N-acetylglucosamine => H+ + keratan sulfate I biosynthesis, precursor 16 + UDP in the Golgi apparatus. MAR07350, encoded by B3GNT7 or B3GNT2 or B4GAT1 or QTGAL or B3GNT4 or B3GNT8 or B3GNT3. MetaNetX MNXR95523. Closed in the default model.
- keratan sulfate I biosynthesis, precursor 16 + PAPS => H+ + keratan sulfate I biosynthesis, precursor 17 + PAP in the Golgi apparatus. MAR07351 (EC 2.8.2.-), encoded by CHST5 or CHST4 or CHST2 or CHST6. MetaNetX MNXR104207. Closed in the default model.
- keratan sulfate I biosynthesis, precursor 17 + UDP-galactose => H+ + keratan sulfate I biosynthesis, precursor 18 + UDP in the Golgi apparatus. MAR07352, encoded by B4GALT1 or B4GALT2 or B4GALT5 or B4GALT3. MetaNetX MNXR99803. Closed in the default model.
- keratan sulfate I biosynthesis, precursor 18 + UDP-N-acetylglucosamine => H+ + keratan sulfate I biosynthesis, precursor 19 + UDP in the Golgi apparatus. MAR07353, encoded by B3GNT7 or B3GNT2 or B4GAT1 or QTGAL or B3GNT4 or B3GNT8 or B3GNT3. MetaNetX MNXR95506. Closed in the default model.
- keratan sulfate I biosynthesis, precursor 19 + PAPS => H+ + keratan sulfate I biosynthesis, precursor 20 + PAP in the Golgi apparatus. MAR07354 (EC 2.8.2.-), encoded by CHST5 or CHST4 or CHST2 or CHST6. MetaNetX MNXR104208. Closed in the default model.
- keratan sulfate I biosynthesis, precursor 20 + UDP-galactose => H+ + keratan sulfate I biosynthesis, precursor 21 + UDP in the Golgi apparatus. MAR07355, encoded by B4GALT1 or B4GALT2 or B4GALT5 or B4GALT3. MetaNetX MNXR99804. Closed in the default model.
- keratan sulfate I biosynthesis, precursor 21 + UDP-N-acetylglucosamine => H+ + keratan sulfate I biosynthesis, precursor 22 + UDP in the Golgi apparatus. MAR07356, encoded by B3GNT7 or B3GNT2 or B4GAT1 or QTGAL or B3GNT4 or B3GNT8 or B3GNT3. MetaNetX MNXR95507. Closed in the default model.
- keratan sulfate I biosynthesis, precursor 22 + PAPS => H+ + keratan sulfate I biosynthesis, precursor 23 + PAP in the Golgi apparatus. MAR07357 (EC 2.8.2.-), encoded by CHST5 or CHST4 or CHST2 or CHST6. MetaNetX MNXR104184. Closed in the default model.
- keratan sulfate I biosynthesis, precursor 23 + UDP-galactose => H+ + keratan sulfate I biosynthesis, precursor 24 + UDP in the Golgi apparatus. MAR07358, encoded by B4GALT1 or B4GALT2 or B4GALT5 or B4GALT3. MetaNetX MNXR99805. Closed in the default model.
- keratan sulfate I biosynthesis, precursor 24 + UDP-N-acetylglucosamine => H+ + keratan sulfate I biosynthesis, precursor 25 + UDP in the Golgi apparatus. MAR07359, encoded by B3GNT7 or B3GNT2 or B4GAT1 or QTGAL or B3GNT4 or B3GNT8 or B3GNT3. MetaNetX MNXR95508. Closed in the default model.
- keratan sulfate I biosynthesis, precursor 25 + PAPS => H+ + keratan sulfate I biosynthesis, precursor 26 + PAP in the Golgi apparatus. MAR07360 (EC 2.8.2.-), encoded by CHST5 or CHST4 or CHST2 or CHST6. MetaNetX MNXR104185. Closed in the default model.
- keratan sulfate I biosynthesis, precursor 26 + UDP-galactose => H+ + keratan sulfate I biosynthesis, precursor 27 + UDP in the Golgi apparatus. MAR07361, encoded by B4GALT1 or B4GALT2 or B4GALT5 or B4GALT3. MetaNetX MNXR99806. Closed in the default model.
- keratan sulfate I biosynthesis, precursor 27 + UDP-N-acetylglucosamine => H+ + keratan sulfate I biosynthesis, precursor 28 + UDP in the Golgi apparatus. MAR07362, encoded by B3GNT7 or B3GNT2 or B4GAT1 or QTGAL or B3GNT4 or B3GNT8 or B3GNT3. MetaNetX MNXR95509. Closed in the default model.
- keratan sulfate I biosynthesis, precursor 28 + PAPS => H+ + keratan sulfate I biosynthesis, precursor 29 + PAP in the Golgi apparatus. MAR07363 (EC 2.8.2.-), encoded by CHST5 or CHST4 or CHST2 or CHST6. MetaNetX MNXR104186. Closed in the default model.
- keratan sulfate I biosynthesis, precursor 29 + UDP-galactose => H+ + keratan sulfate I biosynthesis, precursor 30 + UDP in the Golgi apparatus. MAR07364, encoded by B4GALT1 or B4GALT2 or B4GALT5 or B4GALT3. MetaNetX MNXR99807. Closed in the default model.
- keratan sulfate I biosynthesis, precursor 30 + UDP-N-acetylglucosamine => H+ + keratan sulfate I biosynthesis, precursor 31 + UDP in the Golgi apparatus. MAR07365, encoded by B3GNT7 or B3GNT2 or B4GAT1 or QTGAL or B3GNT4 or B3GNT8 or B3GNT3. MetaNetX MNXR95510. Closed in the default model.
- keratan sulfate I biosynthesis, precursor 31 + PAPS => H+ + keratan sulfate I biosynthesis, precursor 32 + PAP in the Golgi apparatus. MAR07366 (EC 2.8.2.-), encoded by CHST5 or CHST4 or CHST2 or CHST6. MetaNetX MNXR104187. Closed in the default model.
- keratan sulfate I biosynthesis, precursor 32 + UDP-galactose => H+ + keratan sulfate I biosynthesis, precursor 33 + UDP in the Golgi apparatus. MAR07367, encoded by B4GALT1 or B4GALT2 or B4GALT5 or B4GALT3. MetaNetX MNXR99808. Closed in the default model.
- keratan sulfate I biosynthesis, precursor 33 + UDP-N-acetylglucosamine => H+ + keratan sulfate I biosynthesis, precursor 34 + UDP in the Golgi apparatus. MAR07368, encoded by B3GNT7 or B3GNT2 or B4GAT1 or QTGAL or B3GNT4 or B3GNT8 or B3GNT3. MetaNetX MNXR95511. Closed in the default model.
- keratan sulfate I biosynthesis, precursor 34 + PAPS => H+ + keratan sulfate I biosynthesis, precursor 35 + PAP in the Golgi apparatus. MAR07369 (EC 2.8.2.-), encoded by CHST5 or CHST4 or CHST2 or CHST6. MetaNetX MNXR104188. Closed in the default model.
- keratan sulfate I biosynthesis, precursor 35 + UDP-galactose => H+ + keratan sulfate I biosynthesis, precursor 36 + UDP in the Golgi apparatus. MAR07370, encoded by B4GALT1 or B4GALT2 or B4GALT5 or B4GALT3. MetaNetX MNXR99809. Closed in the default model.
- keratan sulfate I biosynthesis, precursor 36 + PAPS => H+ + keratan sulfate I + PAP in the Golgi apparatus. MAR07371 (EC 2.8.2.17, 2.8.2.21), encoded by CHST3 or CHST7 or CHST1. MetaNetX MNXR104189. Closed in the default model.
- CMP-N-acetylneuraminate + core 2 => CMP + H+ + keratan sulfate II biosynthesis, precursor 1 in the Golgi apparatus. MAR07442 (EC 2.4.99.4), encoded by ST3GAL1 or ST3GAL4 or ST3GAL2. MetaNetX MNXR104123.
- keratan sulfate II biosynthesis, precursor 1 + UDP-galactose => H+ + keratan sulfate II biosynthesis, precursor 2 + UDP in the Golgi apparatus. MAR07443, encoded by B4GALT1 or B4GALT2 or B4GALT5 or B4GALT3. MetaNetX MNXR99814.
- keratan sulfate II biosynthesis, precursor 2 + UDP-N-acetylglucosamine => H+ + keratan sulfate II biosynthesis, precursor 3 + UDP in the Golgi apparatus. MAR07444, encoded by B3GNT7 or B3GNT2 or B4GAT1 or QTGAL or B3GNT4 or B3GNT8 or B3GNT3. MetaNetX MNXR95515.
- keratan sulfate II biosynthesis, precursor 3 + UDP-galactose => H+ + keratan sulfate II biosynthesis, precursor 4 + UDP in the Golgi apparatus. MAR07445, encoded by B4GALT1 or B4GALT2 or B4GALT5 or B4GALT3. MetaNetX MNXR99815.
- keratan sulfate II biosynthesis, precursor 4 + UDP-N-acetylglucosamine => H+ + keratan sulfate II biosynthesis, precursor 5 + UDP in the Golgi apparatus. MAR07446, encoded by B3GNT7 or B3GNT2 or B4GAT1 or QTGAL or B3GNT4 or B3GNT8 or B3GNT3. MetaNetX MNXR95516.
- keratan sulfate II biosynthesis, precursor 5 + PAPS => H+ + keratan sulfate II biosynthesis, precursor 6 + PAP in the Golgi apparatus. MAR07447 (EC 2.8.2.-), encoded by CHST5 or CHST4 or CHST2 or CHST6. MetaNetX MNXR104194.
- keratan sulfate II biosynthesis, precursor 6 + UDP-galactose => H+ + keratan sulfate II biosynthesis, precursor 7 + UDP in the Golgi apparatus. MAR07448, encoded by B4GALT1 or B4GALT2 or B4GALT5 or B4GALT3. MetaNetX MNXR99816.
- keratan sulfate II biosynthesis, precursor 7 + UDP-N-acetylglucosamine => H+ + keratan sulfate II biosynthesis, precursor 8 + UDP in the Golgi apparatus. MAR07449, encoded by B3GNT7 or B3GNT2 or B4GAT1 or QTGAL or B3GNT4 or B3GNT8 or B3GNT3. MetaNetX MNXR95517.
- keratan sulfate II biosynthesis, precursor 8 + PAPS => H+ + keratan sulfate II biosynthesis, precursor 9 + PAP in the Golgi apparatus. MAR07450 (EC 2.8.2.-), encoded by CHST5 or CHST4 or CHST2 or CHST6. MetaNetX MNXR104201.
- keratan sulfate II biosynthesis, precursor 9 + UDP-galactose => H+ + keratan sulfate II biosynthesis, precursor 10 + UDP in the Golgi apparatus. MAR07451, encoded by B4GALT1 or B4GALT2 or B4GALT5 or B4GALT3. MetaNetX MNXR99817.
- keratan sulfate II biosynthesis, precursor 10 + PAPS => H+ + keratan sulfate II (core 2-linked) + PAP in the Golgi apparatus. MAR07452 (EC 2.8.2.17, 2.8.2.21), encoded by CHST3 or CHST7 or CHST1. MetaNetX MNXR104202.
- core 4 + 2 UDP-galactose => 2 H+ + keratan sulfate II (core 4-linked), biosynthesis, precursor 1 + 2 UDP in the Golgi apparatus. MAR07471, encoded by B4GALT1 or B4GALT2 or B4GALT5 or B4GALT3. MetaNetX MNXR99810.
- CMP-N-acetylneuraminate + keratan sulfate II (core 4-linked), biosynthesis, precursor 1 => CMP + H+ + keratan sulfate II (core 4-linked), biosynthesis, precursor 2 in the Golgi apparatus. MAR07472 (EC 2.4.99.4), encoded by ST3GAL1 or ST3GAL4 or ST3GAL2. MetaNetX MNXR104125.
- keratan sulfate II (core 4-linked), biosynthesis, precursor 2 + UDP-N-acetylglucosamine => H+ + keratan sulfate II (core 4-linked), biosynthesis, precursor 3 + UDP in the Golgi apparatus. MAR07473, encoded by B3GNT7 or B3GNT2 or B4GAT1 or QTGAL or B3GNT4 or B3GNT8 or B3GNT3. MetaNetX MNXR95512.
- keratan sulfate II (core 4-linked), biosynthesis, precursor 3 + UDP-galactose => H+ + keratan sulfate II (core 4-linked), biosynthesis, precursor 4 + UDP in the Golgi apparatus. MAR07474, encoded by B4GALT1 or B4GALT2 or B4GALT5 or B4GALT3. MetaNetX MNXR99811.
- keratan sulfate II (core 4-linked), biosynthesis, precursor 4 + UDP-N-acetylglucosamine => H+ + keratan sulfate II (core 4-linked), biosynthesis, precursor 5 + UDP in the Golgi apparatus. MAR07475, encoded by B3GNT7 or B3GNT2 or B4GAT1 or QTGAL or B3GNT4 or B3GNT8 or B3GNT3. MetaNetX MNXR95513.
- keratan sulfate II (core 4-linked), biosynthesis, precursor 5 + PAPS => H+ + keratan sulfate II (core 4-linked), biosynthesis, precursor 6 + PAP in the Golgi apparatus. MAR07476 (EC 2.8.2.-), encoded by CHST5 or CHST4 or CHST2 or CHST6. MetaNetX MNXR104190.
- keratan sulfate II (core 4-linked), biosynthesis, precursor 6 + UDP-galactose => H+ + keratan sulfate II (core 4-linked), biosynthesis, precursor 7 + UDP in the Golgi apparatus. MAR07477, encoded by B4GALT1 or B4GALT2 or B4GALT5 or B4GALT3. MetaNetX MNXR99812.
- keratan sulfate II (core 4-linked), biosynthesis, precursor 7 + UDP-N-acetylglucosamine => H+ + keratan sulfate II (core 4-linked), biosynthesis, precursor 8 + UDP in the Golgi apparatus. MAR07478, encoded by B3GNT7 or B3GNT2 or B4GAT1 or QTGAL or B3GNT4 or B3GNT8 or B3GNT3. MetaNetX MNXR95514.
- keratan sulfate II (core 4-linked), biosynthesis, precursor 8 + PAPS => H+ + keratan sulfate II (core 4-linked), biosynthesis, precursor 9 + PAP in the Golgi apparatus. MAR07479 (EC 2.8.2.-), encoded by CHST5 or CHST4 or CHST2 or CHST6. MetaNetX MNXR104191.
- keratan sulfate II (core 4-linked), biosynthesis, precursor 9 + UDP-galactose => H+ + keratan sulfate II (core 4-linked), biosynthesis, precursor 10 + UDP in the Golgi apparatus. MAR07480, encoded by B4GALT1 or B4GALT2 or B4GALT5 or B4GALT3. MetaNetX MNXR99813.
- keratan sulfate II (core 4-linked), biosynthesis, precursor 10 + PAPS => H+ + keratan sulfate II (core 4-linked) + PAP in the Golgi apparatus. MAR07481 (EC 2.8.2.17, 2.8.2.21), encoded by CHST3 or CHST7 or CHST1. MetaNetX MNXR104192.

Genes: ST3GAL4, ST3GAL3, B3GNT7, B3GNT2, B4GAT1, QTGAL, B3GNT4, B3GNT8, B3GNT3, B4GALT1, B4GALT2, B4GALT5, B4GALT3, CHST5, CHST4, CHST2, CHST6, CHST3, CHST7, CHST1, ST3GAL1, ST3GAL2

Subsystem: Keratan sulfate biosynthesis